Pathway: Sulfur cycle - Pseudomonas plecoglossicida
KEGG pathway ppj01320
Organism: Pseudomonas plecoglossicida (Prokaryotes > Bacteria > other Gammaproteobacteria > Pseudomonas)
The steps and any description are KEGG's general ones. This genome's genes are matched to them by orthology.
Class: Pathway map

Assimilatory sulfate reduction, sulfate => H2S (module M00176, complete in this genome)
1) Sulfate => Adenylyl sulfate. ATP + Sulfate <=> Diphosphate + Adenylyl sulfate (R00529, EC 2.7.7.4). Catalysed by bifunctional enzyme CysN/CysC: RK21_00136; sulfate adenylyltransferase subunit 2: RK21_00135.
2) Adenylyl sulfate => 3'-Phosphoadenylyl sulfate. ATP + Adenylyl sulfate <=> ADP + 3'-Phosphoadenylyl sulfate (R00509, EC 2.7.1.25). Catalysed by bifunctional enzyme CysN/CysC: RK21_00136.
3) 3'-Phosphoadenylyl sulfate => Sulfite. Thioredoxin + 3'-Phosphoadenylyl sulfate <=> Thioredoxin disulfide + Sulfite + Adenosine 3',5'-bisphosphate (R02021, EC 1.8.4.8). Catalysed by phosphoadenosine phosphosulfate reductase: RK21_03121.
4) Sulfite => Hydrogen sulfide. Hydrogen sulfide + 3 NADP+ + 3 H2O <=> Sulfite + 3 NADPH + 3 H+ (R00858, EC 1.8.1.2). Catalysed by sulfite reductase (NADPH) flavoprotein alpha-component: RK21_03697, RK21_04075; sulfite reductase (NADPH) hemoprotein beta-component: RK21_03069.

Further reactions
- Thiosulfate => Tetrathionate. 2 Thiosulfate + 2 Ferricytochrome c <=> Tetrathionate + 2 Ferrocytochrome c (R00029, EC 1.8.2.2). Catalysed by thiosulfate dehydrogenase: RK21_01328.
- Thiosulfate => Sulfate. Thiosulfate + 5 H2O + 8 Ferricytochrome c <=> 2 Sulfate + 8 Ferrocytochrome c + 10 H+ (R10151). Catalysed by sulfur-oxidizing protein SoxY: RK21_02609.
- Hydrogen sulfide => L-Cysteine. O-Acetyl-L-serine + Hydrogen sulfide <=> L-Cysteine + Acetate (R00897, EC 2.5.1.47). Catalysed by cysteine synthase: RK21_00563.

Modules complete in this genome
- Cysteine biosynthesis, serine => cysteine (M00021)
- Assimilatory sulfate reduction, sulfate => H2S (M00176)
